recon2 (ImNotaGit/MTA): Selenoamino acid metabolism
Organism: Homo sapiens
16 reactions and 22 genes.

reaction | equation | compartment | EC | gene rule | PMID
Se-Adenosylselenohomocysteine hydrolase | H2O + Se-Adenosylselenohomocysteine → Adenosine + Selenohomocysteine | cytosol | 3.3.1.1 | (AHCYL2) or (AHCY) or (AHCYL1) or (AHCYL1) | -
selanocystathionine beta-synthase | L-serine + Selenohomocysteine → H2O + Selenocystathionine | cytosol | 4.2.1.22 | CBS | 6461656
selanocystathionine g-lyase | H2O + Selenocystathionine → Ammonium + 2-Oxobutanoate + selenocysteine | cytosol | 4.4.1.1 | (CTH) or (CTH) | 6461656
selenocysteine lyase | 1,4-dithiothreitol + selenocysteine → H+ + L-alanine + trans-1,2-dithiane-4,5-diol + Selenide | cytosol | 4.4.1.16 | SCLY | 10692412
Selenophosphate synthase | H2O + ATP + Selenide → phosphate + AMP + Selenophosphate | cytosol | 2.7.9.3 | (SEPHS1) or (SEPHS2) | 6461656, 8811175
selenocysteine lyase | Pyridoxine 5'-phosphate + selenocysteine → H+ + L-alanine + Pyridoxal 5'-phosphate + Selenide | cytosol | - | SCLY | 1483038
Se-adenosyl-seleno-L-homocysteine nuclear transport | Se-Adenosylselenohomocysteine [cytosol] ⇌ Se-Adenosylselenohomocysteine [nucleus] | several | - | - | -
selenate adenylyltransferase | ATP + H+ + selenate → Diphosphate + Adenylylselenate | cytosol | 2.7.7.4 | (PAPSS1) or (PAPSS2) | 10679223
adenylyl-selenate kinase | ATP + Adenylylselenate → ADP + H+ + 3'-Phosphoadenylylselenate | cytosol | 2.7.1.25 | (PAPSS1) or (PAPSS2) | 10679223
selenomethionine adenosyltransferase | H2O + ATP + selenomethionine → phosphate + Diphosphate + Se-Adenosylselenomethionine | cytosol | 2.5.1.6 | (MAT1A) or (MAT2B and MAT2A) or (MAT2B and MAT2A) | -
Se-adenosyl-seleno-L-methionine nuclear transport | Se-Adenosylselenomethionine [cytosol] ⇌ Se-Adenosylselenomethionine [nucleus] | several | - | - | -
DNA (cytosine-5-)-methyltransferase, nucleus | DNA + Se-Adenosylselenomethionine → H+ + DNA 5-methylcytosine + Se-Adenosylselenohomocysteine | nucleus | 2.1.1.37 | (TRDMT1) or (DNMT3A) or (TRDMT1) or (TRDMT1) or (DNMT3A) or (DNMT3B) or (TRDMT1) or (DNMT3B) or (DNMT3B) or (DNMT3A) or (DNMT1) or (TRDMT1) or (DNMT3B) or (DNMT3A) or (TRDMT1) | -
RN0001 | O2 + H+ + NADPH + selenomethionine → H2O + NADP+ + Selenomethionine se-oxide | cytosol | 1.14.13.8 | - | -
RN0002 | 5-Methyltetrahydrofolate + Selenohomocysteine → H+ + 5,6,7,8-Tetrahydrofolate + selenomethionine | nucleus | 2.1.1.13 | - | -
RN0002 | 5-Methyltetrahydrofolate + Selenohomocysteine → H+ + selenomethionine + 5,6,7,8-Tetrahydrofolate | endoplasmic reticulum | 2.1.1.13 | - | -
RN0001 | O2 + H+ + NADPH + selenomethionine → H2O + NADP+ + Selenomethionine se-oxide | endoplasmic reticulum | 1.14.13.8 | (FMO4) or (FMO3) or (FMO5) or (FMO1) or (FMO2) | -

Genes: PAPSS1, PAPSS2, TRDMT1, DNMT3A, DNMT3B, DNMT1, AHCYL2, AHCY, AHCYL1, SCLY, CTH, CBS, MAT1A, MAT2B, MAT2A, SEPHS1, SEPHS2, FMO4, FMO3, FMO5, FMO1, FMO2